One subsystem of myb71 (jotech/gapseq), a genome-scale metabolic model of an organism or community that the file does not name: 51 reactions and 5 genes.

1. ATP:D-glucose 6-phosphotransferase, EC 2.7.1.1, 2.7.1.2
   ATP + D-Glucose => H+ + ADP + D-glucose-6-phosphate  (cytosol)
   Genes: MYb71_1_2077

2. alpha-D-Glucose 1-phosphate 1,6-phosphomutase, EC 5.4.2.2
   Glucose-1-phosphate <=> D-glucose-6-phosphate  (cytosol)
   Genes: MYb71_1_62

3. ITP:D-glucose 6-phosphotransferase, EC 2.7.1.1, 2.7.1.2
   D-Glucose + ITP => H+ + D-glucose-6-phosphate + IDP  (cytosol)
   Genes: MYb71_1_2077

4. ATP:D-fructose 6-phosphotransferase, EC 2.7.1.1, 2.7.1.2
   ATP + D-Fructose => H+ + ADP + D-fructose-6-phosphate  (cytosol)
   Genes: MYb71_1_126 or MYb71_1_2077

5. ITP:D-fructose 6-phosphotransferase, EC 2.7.1.1, 2.7.1.2
   D-Fructose + ITP => H+ + IDP + D-fructose-6-phosphate  (cytosol)
   Genes: MYb71_1_2077

6. D-Ribose 1,5-phosphomutase, EC 5.4.2.2
   Ribose 1-phosphate <=> ribose-5-phosphate  (cytosol)
   Genes: MYb71_1_62

7. dATP:D-glucose 6-phosphotransferase, EC 2.7.1.1, 2.7.1.2
   D-Glucose + dATP => H+ + D-glucose-6-phosphate + dADP  (cytosol)
   Genes: MYb71_1_2077

8. dATP:D-fructose 6-phosphotransferase, EC 2.7.1.1, 2.7.1.2
   D-Fructose + dATP => H+ + D-fructose-6-phosphate + dADP  (cytosol)
   Genes: MYb71_1_2077

9. ATP:D-mannose 6-phosphotransferase, EC 2.7.1.1, 2.7.1.2
   ATP + D-Mannose => H+ + ADP + D-mannose-6-phosphate  (cytosol)
   Genes: MYb71_1_2077

10. ITP:D-mannose 6-phosphotransferase, EC 2.7.1.1, 2.7.1.2
   ITP + D-Mannose => H+ + IDP + D-mannose-6-phosphate  (cytosol)
   Genes: MYb71_1_2077

11. dATP:D-mannose 6-phosphotransferase, EC 2.7.1.1, 2.7.1.2
   dATP + D-Mannose => H+ + D-mannose-6-phosphate + dADP  (cytosol)
   Genes: MYb71_1_2077

12. ATP:beta-D-glucose 6-phosphotransferase, EC 2.7.1.1, 2.7.1.2
   beta-D-Glucose + ATP => H+ + ADP + beta-D-Glucose 6-phosphate  (cytosol)
   Genes: MYb71_1_2077

13. alpha-D-glucose 1,6-phosphomutase, EC 5.4.2.2
   Glucose-1-phosphate <=> beta-D-Glucose 6-phosphate  (cytosol)
   Genes: MYb71_1_62

14. ATP:D-glucosamine 6-phosphotransferase, EC 2.7.1.1, 2.7.1.2
   ATP + GLUM => H+ + ADP + D-Glucosamine phosphate  (cytosol)
   Genes: MYb71_1_2077 or MYb71_2_1613

15. ITP:D-glucosamine 6-phosphotransferase, EC 2.7.1.1, 2.7.1.2
   ITP + GLUM => H+ + IDP + D-Glucosamine phosphate  (cytosol)
   Genes: MYb71_1_2077

16. dATP:D-glucosamine 6-phosphotransferase, EC 2.7.1.1, 2.7.1.2
   dATP + GLUM => H+ + D-Glucosamine phosphate + dADP  (cytosol)
   Genes: MYb71_1_2077

17. L-Arabinono-1,5-lactone lactonohydrolase, EC 3.1.1.17
   H2O + L-Arabinono-1,5-lactone => H+ + L-Arabinonate  (cytosol)

18. ATP:D-hexose 6-phosphotransferase, EC 2.7.1.1, 2.7.1.2
   ATP + D-Hexose => ADP + D-Hexose 6-phosphate  (cytosol)
   Genes: MYb71_1_2077

19. ITP:D-hexose 6-phosphotransferase, EC 2.7.1.1, 2.7.1.2
   ITP + D-Hexose => IDP + D-Hexose 6-phosphate  (cytosol)
   Genes: MYb71_1_2077

20. dATP:D-hexose 6-phosphotransferase, EC 2.7.1.1, 2.7.1.2
   dATP + D-Hexose => dADP + D-Hexose 6-phosphate  (cytosol)
   Genes: MYb71_1_2077

21. ATP:D-hexose 6-phosphotransferase, EC 2.7.1.1, 2.7.1.2
   ATP + Sorbitol => H+ + ADP + Sorbitol 6-phosphate  (cytosol)
   Genes: MYb71_1_2077

22. ITP:D-hexose 6-phosphotransferase, EC 2.7.1.1, 2.7.1.2
   ITP + Sorbitol => H+ + IDP + Sorbitol 6-phosphate  (cytosol)
   Genes: MYb71_1_2077

23. dATP:D-hexose 6-phosphotransferase, EC 2.7.1.1, 2.7.1.2
   Sorbitol + dATP => H+ + dADP + Sorbitol 6-phosphate  (cytosol)
   Genes: MYb71_1_2077

24. L-Gulono-1,4-lactone lactonohydrolase, EC 3.1.1.17
   H2O + L-Gulonolactone <=> H+ + Gulonate  (cytosol)

25. alpha-D-Hexose 1-phosphate 1,6-phosphomutase, EC 5.4.2.2
   alpha-D-Hexose 1-phosphate <=> alpha-D-Hexose 6-phosphate  (cytosol)
   Genes: MYb71_1_62

26. epsilon-Caprolactone lactonohydrolase, EC 3.1.1.17
   H2O + 2-Oxepanone => H+ + 6-Hydroxyhexanoate  (cytosol)

27. L-Dehydroascorbate lactonohydrolase, EC 3.1.1.17
   H2O + Dehydroascorbate => 2,3-Dioxo-L-gulonate  (cytosol)

28. D-glucose:ubiquinone oxidoreductase, EC 1.1.5.2
   D-Glucose + Q => Gluconolactone + QH2  (cytosol)
   Genes: MYb71_1_232

29. D-Glucono-1,5-lactone lactonohydrolase, EC 3.1.1.17
   H2O + Gluconolactone => H+ + GLCN  (cytosol)

30. gluconolactonase, EC 3.1.1.17
   H2O [cytosol] + Gluconolactone [cytosol] => GLCN [cytosol] + H+ [extracellular space]

31. ITP:D-glucose 6-phosphotransferase, EC 2.7.1.1, 2.7.1.2
   ITP + ALPHA-D-GLUCOSE => H+ + IDP + 6-O-phosphonato-alpha-D-glucopyranose  (cytosol)
   Genes: MYb71_1_2077

32. ITP:D-glucose 6-phosphotransferase, EC 2.7.1.1, 2.7.1.2
   beta-D-Glucose + ITP => H+ + IDP + beta-D-Glucose 6-phosphate  (cytosol)
   Genes: MYb71_1_2077

33. ATP:D-fructose 6-phosphotransferase, EC 2.7.1.1, 2.7.1.2
   ATP + D-Fructose => H+ + ADP + 6-O-phosphonato-beta-D-fructofuranose  (cytosol)
   Genes: MYb71_1_126 or MYb71_1_2077

34. ITP:D-fructose 6-phosphotransferase, EC 2.7.1.1, 2.7.1.2
   D-Fructose + ITP => H+ + IDP + 6-O-phosphonato-beta-D-fructofuranose  (cytosol)
   Genes: MYb71_1_2077

35. D-Ribose 1,5-phosphomutase, EC 5.4.2.2
   Ribose 1-phosphate <=> alpha-D-Ribose 5-phosphate  (cytosol)
   Genes: MYb71_1_62

36. dATP:D-glucose 6-phosphotransferase, EC 2.7.1.1, 2.7.1.2
   dATP + ALPHA-D-GLUCOSE => H+ + dADP + 6-O-phosphonato-alpha-D-glucopyranose  (cytosol)
   Genes: MYb71_1_2077

37. dATP:D-glucose 6-phosphotransferase, EC 2.7.1.1, 2.7.1.2
   beta-D-Glucose + dATP => H+ + dADP + beta-D-Glucose 6-phosphate  (cytosol)
   Genes: MYb71_1_2077

38. dATP:D-fructose 6-phosphotransferase, EC 2.7.1.1, 2.7.1.2
   D-Fructose + dATP => H+ + dADP + 6-O-phosphonato-beta-D-fructofuranose  (cytosol)
   Genes: MYb71_1_2077

39. ATP:D-mannose 6-phosphotransferase, EC 2.7.1.1, 2.7.1.2
   ATP + ALPHA-D-MANNOSE => H+ + ADP + D-mannose-6-phosphate  (cytosol)
   Genes: MYb71_1_2077

40. ATP:D-mannose 6-phosphotransferase, EC 2.7.1.1, 2.7.1.2
   ATP + beta-D-Mannose => H+ + ADP + D-mannose-6-phosphate  (cytosol)
   Genes: MYb71_1_2077

41. ITP:D-mannose 6-phosphotransferase, EC 2.7.1.1, 2.7.1.2
   ITP + ALPHA-D-MANNOSE => H+ + IDP + D-mannose-6-phosphate  (cytosol)
   Genes: MYb71_1_2077

42. ITP:D-mannose 6-phosphotransferase, EC 2.7.1.1, 2.7.1.2
   ITP + beta-D-Mannose => H+ + IDP + D-mannose-6-phosphate  (cytosol)
   Genes: MYb71_1_2077

43. dATP:D-mannose 6-phosphotransferase, EC 2.7.1.1, 2.7.1.2
   dATP + ALPHA-D-MANNOSE => H+ + D-mannose-6-phosphate + dADP  (cytosol)
   Genes: MYb71_1_2077

44. dATP:D-mannose 6-phosphotransferase, EC 2.7.1.1, 2.7.1.2
   dATP + beta-D-Mannose => H+ + D-mannose-6-phosphate + dADP  (cytosol)
   Genes: MYb71_1_2077

45. ATP:alpha-D-glucose 6-phosphotransferase, EC 2.7.1.1, 2.7.1.2
   ATP + ALPHA-D-GLUCOSE => H+ + ADP + 6-O-phosphonato-alpha-D-glucopyranose  (cytosol)
   Genes: MYb71_1_2077

46. ATP:D-glucosamine 6-phosphotransferase, EC 2.7.1.1, 2.7.1.2
   ATP + beta-D-Glucosamine => H+ + ADP + D-Glucosamine phosphate  (cytosol)
   Genes: MYb71_1_2077

47. ITP:D-glucosamine 6-phosphotransferase, EC 2.7.1.1, 2.7.1.2
   ITP + beta-D-Glucosamine => H+ + IDP + D-Glucosamine phosphate  (cytosol)
   Genes: MYb71_1_2077

48. dATP:D-glucosamine 6-phosphotransferase, EC 2.7.1.1, 2.7.1.2
   dATP + beta-D-Glucosamine => H+ + D-Glucosamine phosphate + dADP  (cytosol)
   Genes: MYb71_1_2077

49. ATP:D-fructose 6-phosphotransferase, EC 2.7.1.1, 2.7.1.2
   ATP + FRUCTOSE => H+ + ADP + 6-O-phosphonato-beta-D-fructofuranose  (cytosol)
   Genes: MYb71_1_126 or MYb71_1_2077

50. D-glucose:ubiquinone oxidoreductase, EC 1.1.5.2
   beta-D-Glucose + Q => Gluconolactone + QH2  (cytosol)
   Genes: MYb71_1_232

51. D-glucose:ubiquinone oxidoreductase, EC 1.1.5.2
   Q + ALPHA-D-GLUCOSE => Gluconolactone + QH2  (cytosol)
   Genes: MYb71_1_232

Genes: MYb71_1_2077, MYb71_1_126, MYb71_1_62, MYb71_2_1613, MYb71_1_232

Subsystem: glucose and glucose-1-phosphate degradation